Path2Models BMID000000142262: Valine, leucine and isoleucine degradation
Organism: Dehalococcoides mccartyi DCMB5
8 reactions and 6 genes.
The model assigns no subsystems; reactions are grouped by the KEGG pathway of their KEGG reaction, so a group may be only a fragment of its pathway. Arrows are two-way because the pipeline did not curate directions.

1. Propanoyl-CoA:carbon-dioxide ligase (ADP-forming), EC 6.4.1.3
   H(+) + (S)-methylmalonyl-CoA(5-) + ADP + phosphate ⇌ ATP + bicarbonate + propionyl-CoA(4-)  (intracellular)
   Genes: dcmb_458

2. L-Isoleucine:oxygen oxidoreductase (deaminating), EC 1.4.3.2
   H2O + L-isoleucine zwitterion + dioxygen ⇌ NH4(+) + hydrogen peroxide + (S)-3-methyl-2-oxovalerate  (intracellular)
   Genes: dcmb_9

3. L-Isoleucine:2-oxoglutarate aminotransferase, EC 2.6.1.42, 2.6.1.67
   2-oxoglutarate + L-isoleucine zwitterion ⇌ (S)-3-methyl-2-oxovalerate + L-glutamate  (intracellular)
   Genes: dcmb_9

4. L-Valine:2-oxoglutarate aminotransferase, EC 2.6.1.42, 2.6.1.6
   3-methyl-2-oxobutanoate + L-glutamate ⇌ L-valine zwitterion + 2-oxoglutarate  (intracellular)
   Genes: dcmb_9

5. L-Leucine:2-oxoglutarate aminotransferase, EC 2.6.1.42, 2.6.1.6, 2.6.1.67
   4-methyl-2-oxopentanoate + L-glutamate ⇌ L-leucine zwitterion + 2-oxoglutarate  (intracellular)
   Genes: dcmb_9

6. L-leucine:NAD+ oxidoreductase (deaminating), EC 1.4.1.9
   H(+) + NADH(2-) + NH4(+) + 4-methyl-2-oxopentanoate ⇌ L-leucine zwitterion + H2O + NAD(+)  (intracellular)
   Genes: dcmb_9

7. L-Valine:NAD+ oxidoreductase(deaminating), EC 1.4.1.23, 1.4.1.9
   H(+) + NADH(2-) + NH4(+) + 3-methyl-2-oxobutanoate ⇌ L-valine zwitterion + H2O + NAD(+)  (intracellular)
   Genes: dcmb_9

8. enzyme N6-(dihydrolipoyl)lysine:NAD+ oxidoreductase, EC 1.8.1.4
   H(+) + NADH(2-) + Enzyme N6-(lipoyl)lysine ⇌ dihydrolipoylprotein + NAD(+)  (intracellular)
   Genes: dcmb_691 or dcmb_692 or dcmb_693 or dcmb_694